# De Novo Triacylglycerol Biosynthesis TG(18:2(9Z,12Z)/22:2(13Z,16Z)/18:3(6Z,9Z,12Z)) (SMP0024317, PW025192)

Organism: Homo sapiens
Category: Metabolite Pathway / Metabolic

## Reactions and transport
1. NADH + Dihydroxyacetone phosphate + Hydrogen Ion => NAD + Glycerol 3-phosphate; catalysed by Glycerol-3-phosphate dehydrogenase [NAD(+)], cytoplasmic (GPD1)
2. Linoleoyl-CoA + Glycerol 3-phosphate => Coenzyme A + LPA(18:2(9Z,12Z)/0:0); catalysed by Glycerol-3-phosphate acyltransferase 1, mitochondrial (GPAM)
3. LPA(18:2(9Z,12Z)/0:0) + Docosadienoyl-CoA => Coenzyme A + PA(18:2(9Z,12Z)/22:2(13Z,16Z)); catalysed by 1-acyl-sn-glycerol-3-phosphate acyltransferase alpha (AGPAT1)
4. PA(18:2(9Z,12Z)/22:2(13Z,16Z)) + Water => DG(18:2(9Z,12Z)/22:2(13Z,16Z)/0:0) + Phosphate; catalysed by Phosphatidate phosphatase LPIN1 (LPIN1)
5. DG(18:2(9Z,12Z)/22:2(13Z,16Z)/0:0) + gamma-Linolenoyl-CoA => Coenzyme A + TG(18:2(9Z,12Z)/22:2(13Z,16Z)/18:3(6Z,9Z,12Z)); catalysed by Diacylglycerol O-acyltransferase 1 (DGAT1)

## Linked pathways
Glycolysis via Dihydroxyacetone phosphate

## Proteins
Glycerol-3-phosphate acyltransferase 1, mitochondrial (GPAM, Q9HCL2); Glycerol-3-phosphate dehydrogenase [NAD(+)], cytoplasmic (GPD1, P21695); 1-acyl-sn-glycerol-3-phosphate acyltransferase alpha (AGPAT1, Q99943); Diacylglycerol O-acyltransferase 1 (DGAT1, O75907); Phosphatidate phosphatase LPIN1 (LPIN1, Q14693)

## Metabolites
Coenzyme A; DG(18:2(9Z,12Z)/22:2(13Z,16Z)/0:0); Dihydroxyacetone phosphate; Docosadienoyl-CoA; Glycerol 3-phosphate; Hydrogen Ion; LPA(18:2(9Z,12Z)/0:0); Linoleoyl-CoA; NAD; NADH; PA(18:2(9Z,12Z)/22:2(13Z,16Z)); Phosphate; TG(18:2(9Z,12Z)/22:2(13Z,16Z)/18:3(6Z,9Z,12Z)); Water; gamma-Linolenoyl-CoA

## Summary
A triglyceride (TG, triacylglycerol, TAG, or triacylglyceride) is an ester derived from glycerol and three fatty acids. Triglycerides are the main constituents of body fat in humans and other animals, as well as vegetable fat. They are also present in the blood to enable the bidirectional transference of adipose fat and blood glucose from the liver, and are a major component of human skin oils. (Wikipedia) De novo biosynthesis of triglycerides is also known as the phosphatidic acid pathway, and it is mainly associated with the liver and adipose tissue. All membrane-localized enzymes are coloured dark green in the image. First, dihydroxyacetone phosphate (or glycerone phosphate) from glycolysis is used by the cytosolic enzyme glycerol-3-phosphate dehydrogenase [NAD(+)] to synthesize sn-glycerol 3-phosphate. Second, the mitochondrial outer membrane enzyme glycerol-3-phosphate acyltransferase esterifies an acyl-group to the sn-1 position of sn-glycerol 3-phosphate to form 1-acyl-sn-glycerol 3-phosphate (lysophosphatidic acid or LPA). The next three steps are localized to the endoplasmic reticulum membrane. The enzyme 1-acyl-sn-glycerol-3-phosphate acyltransferase converts LPA into phosphatidic acid (1,2-diacyl-sn-glycerol 3-phosphate) by esterifying an acyl-group to the sn-2 position of the glycerol backbone. Next, magnesium-dependent phosphatidate phosphatase catalyzes the conversion of phosphatidic acid into diacylglycerol. Last, the enzyme diacylglycerol O-acyltransferase synthesizes triacylglycerol from diacylglycerol and a fatty acyl-CoA.

## References
PMID 18238778, PMID 21873652, PMID 16214399, PMID 8944226, PMID 24549054, PMID 7772607, PMID 14702039, PMID 17974005